C_symbiosum (DriesClose/Validation-PaRMMoSaHN): tropane alkaloids biosynthesis
Organism: an organism or community that the file does not name
11 reactions and 5 genes.

- NAD + PLCT <-> H+ + NADH + Phenylpyruvate in the cytosol. Phenyllactate:NAD+ oxidoreductase (EC 1.1.1.110, 1.1.1.222), encoded by NOEMGP_16930.
- 2-Oxoglutarate + L-Phenylalanine <-> L-Glutamate + Phenylpyruvate in the cytosol. L-Phenylalanine:2-oxoglutarate aminotransferase (EC 2.6.1.1, 2.6.1.57, 2.6.1.27), encoded by NOEMGP_12130 or NOEMGP_17970 or NOEMGP_18415 or NOEMGP_22015.
- 2-Oxoglutarate + L-Tyrosine <-> L-Glutamate + p-hydroxyphenylpyruvate in the cytosol. L-Tyrosine:2-oxoglutarate aminotransferase (EC 2.6.1.1), encoded by NOEMGP_12130 or NOEMGP_17970 or NOEMGP_18415 or NOEMGP_22015.
- L-Glutamate + 4-methylthio 2-oxobutyrate <-> 2-Oxoglutarate + L-Methionine in the cytosol. 2-keto-4-methylthiobutyrate transamination (EC 2.6.1.57), encoded by NOEMGP_12130 or NOEMGP_18415 or NOEMGP_22015.
- NAD + HPL <-> H+ + NADH + p-hydroxyphenylpyruvate in the cytosol. 4-hydroxyphenyllactate:NAD+ oxidoreductase (EC 1.1.1.110, 1.1.1.222), encoded by NOEMGP_16930.
- NAD + (R)-3-(4-Hydroxyphenyl)lactate <-> H+ + NADH + p-hydroxyphenylpyruvate in the cytosol. (R)-3-(4-hydroxyphenyl)lactate:NAD+ 2-oxidoreductase (EC 1.1.1.110, 1.1.1.222), encoded by NOEMGP_16930.
- NADP + HPL <-> H+ + NADPH + p-hydroxyphenylpyruvate in the cytosol. 4-Hydroxyphenyllactate:NADP+ oxidoreductase (EC 1.1.1.110, 1.1.1.222), encoded by NOEMGP_16930.
- NADP + (R)-3-(4-Hydroxyphenyl)lactate <-> H+ + NADPH + p-hydroxyphenylpyruvate in the cytosol. (R)-3-(4-hydroxyphenyl)lactate:NADP+ 2-oxidoreductase (EC 1.1.1.110, 1.1.1.222), encoded by NOEMGP_16930.
- NADP + PLCT <-> H+ + NADPH + Phenylpyruvate in the cytosol. Phenyllactate:NADP+ oxidoreductase (EC 1.1.1.110, 1.1.1.222), encoded by NOEMGP_16930.
- Oxaloacetate + Pretyrosine <-> L-Aspartate + Prephenate in the cytosol. L-arogenate:2-oxoglutarate aminotransferase (EC 2.6.1.78), encoded by NOEMGP_12130 or NOEMGP_17970 or NOEMGP_18415 or NOEMGP_22015.
- NAD + Indolelactate <-> H+ + NADH + Indolepyruvate in the cytosol. Indolelactate:NAD+ oxidoreductase (EC 1.1.1.110, 1.1.1.222), encoded by NOEMGP_16930.